AGORA2 Helicobacter pylori 2017: Lysine metabolism
Organism: Helicobacter pylori 2017
13 reactions and 17 genes.
Reactions are grouped by the subsystem they have in other AGORA2 strains.

reaction | equation | compartment | EC | gene rule | PMID
Lysine biosynthesis AAA pathway 2/AcetylCoA to Lysine | N2-Acetyl-L-aminoadipyl-delta-phosphate + NADPH -> N2-Acetyl-L-aminoadipate semialdehyde + NADP+ + phosphate | cytoplasm | - | WP_000860967.1 or HP2017_RS05600 | -
N2-(D-1-carboxylethyl)-L-lysine:NADP+ oxidoreductase (L-lysine-forming) | H2O + Lysopine + NADP+ <-> H+ + L-lysine + NADPH + Pyruvate | cytoplasm | - | WP_000404495.1 or HP2017_RS05445 | -
lysine decarboxylase | H+ + L-lysine -> 1,5-Diaminopentane + CO2 | cytoplasm | 4.1.1.18 | WP_001158567.1 or HP2017_RS04790 | -
4-hydroxy-tetrahydrodipicolinate synthase | L-Aspartate 4-semialdehyde + Pyruvate <-> 4-hydroxy-tetrahydrodipicolinate + H2O + H+ | cytoplasm | - | 985081.3.451.peg | -
4-hydroxy-tetrahydrodipicolinate reductase | 4-hydroxy-tetrahydrodipicolinate + H+ + NADH <-> H2O + NAD+ + 2,3,4,5-Tetrahydrodipicolinate | cytoplasm | - | 985081.3.505.peg | -
tetrahydrodipicolinate succinylase | H2O + Succinyl-CoA + 2,3,4,5-Tetrahydrodipicolinate -> CoA + N-Succinyl-2-L-amino-6-oxoheptanedioate | cytoplasm | 2.3.1.117 | 985081.3.631.peg | -
succinyldiaminopimelate transaminase | 2-Oxoglutarate + N-Succinyl-LL-2,6-diaminoheptanedioate <-> L-glutamate + N-Succinyl-2-L-amino-6-oxoheptanedioate | cytoplasm | 2.6.1.17 | 985081.3.629_9.peg | -
N6-(L-1,3-Dicarboxypropyl)-L-lysine:NAD+ oxidoreductase | H2O + NAD+ + L-saccharopinate(1-) <-> L-allysine + L-glutamate + H+ + NADH | cytoplasm | - | WP_000557661.1 | -
N-acetyl-L,L-diaminopimelate deacetylase | H2O + N6-Acetyl-LL-2,6-diaminoheptanedioate <-> LL-2,6-Diaminoheptanedioate + Acetate | cytoplasm | 3.5.1.47 | 985081.3.568_17.peg | -
diaminopimelate epimerase | LL-2,6-Diaminoheptanedioate <-> meso-2,6-Diaminoheptanedioate | cytoplasm | 5.1.1.7 | WP_000232392.1 or HP2017_RS02680 | -
diaminopimelate decarboxylase | meso-2,6-Diaminoheptanedioate + H+ -> CO2 + L-lysine | cytoplasm | 4.1.1.20 | 985081.3.447_21.peg | -
succinyl-diaminopimelate desuccinylase | H2O + N-Succinyl-LL-2,6-diaminoheptanedioate -> LL-2,6-Diaminoheptanedioate + Succinate | cytoplasm | 3.5.1.18 | 985081.3.226.peg | -
rxn01421 | 2-oxoadipate(2-) + NAD+ + Ammonium <-> 2-aminomuconate(2-) + H2O + H+ + NADH | cytoplasm | - | WP_001169421.1 | -

Genes: 985081.3.505.peg, 985081.3.451.peg, WP_000860967.1, HP2017_RS05600, WP_000404495.1, HP2017_RS05445, 985081.3.568_17.peg, 985081.3.447_21.peg, WP_000232392.1, HP2017_RS02680, WP_001158567.1, HP2017_RS04790, WP_000557661.1, 985081.3.226.peg, 985081.3.629_9.peg, 985081.3.631.peg, WP_001169421.1